One subsystem of KBase model GCF_000208405.1, a genome-scale metabolic model of Selenomonas sputigena ATCC 35185: 10 reactions and 13 genes.
The model file names no subsystems; reactions are grouped by the subsystem or pathway that their identifiers have in BiGG, VMH, KEGG or MetaCyc, so a group may be only a fragment of its pathway.

1. UDPglucose 4-epimerase, EC 5.1.3.2
   UDP-glucose <-> UDP-galactose  (cytosol)
   Genes: SELSP_RS00655 and SELSP_RS09505 and SELSP_RS11060
   KEGG R00291

2. UTP:alpha-D-galactose-1-phosphate uridylyltransferase, EC 2.7.7.10
   UTP + D-Galactose 1-phosphate <-> PPi + UDP-galactose  (cytosol)
   Genes: SELSP_RS06915 and SELSP_RS09500
   KEGG R00502

3. Galactitol-1-phosphate:NAD oxidoreductase, EC 1.1.1.-, 1.1.1.251
   NAD + Galactitol 1-phosphate <-> NADH + H+ + D-Tagatose 6-phosphate  (cytosol)
   Genes: SELSP_RS02175
   KEGG R05571

4. ATP:D-tagatose-6-phosphate 1-phosphotransferase, EC 2.7.1.11, 2.7.1.144, 2.7.1.56
   ATP + D-Tagatose 6-phosphate <-> ADP + H+ + D-Tagatose 1,6-biphosphate  (cytosol)
   Genes: SELSP_RS10155 or (SELSP_RS00965 and SELSP_RS11640)
   KEGG R03236

5. a-galactosidase (stachyose), EC 3.2.1.22
   H2O + Stachyose -> Galactose + Melitose  (cytosol)
   Genes: SELSP_RS09490
   KEGG R06152

6. melibiose galactohydrolase, EC 3.2.1.22
   H2O + Melibiose <-> D-Glucose + Galactose  (cytosol)
   Genes: SELSP_RS09490
   KEGG R06091

7. ATP:D-galactose 1-phosphotransferase, EC 2.7.1.6
   ATP + Galactose <-> ADP + H+ + D-Galactose 1-phosphate  (cytosol)
   Genes: SELSP_RS09510
   KEGG R01092

8. Raffinose galactohydrolase, EC 3.2.1.22
   H2O + Melitose -> Sucrose + Galactose  (cytosol)
   Genes: SELSP_RS09490
   KEGG R06070

9. Raffinose fructohydrolase, EC 3.2.1.26
   H2O + Melitose -> D-Fructose + Melibiose  (cytosol)
   Genes: SELSP_RS10275 and SELSP_RS10480
   KEGG R06100

10. rxn03838, EC 3.2.1.22
   H2O + Manninotriose -> Galactose + Melibiose  (cytosol)
   Genes: SELSP_RS09490
   KEGG R06096

Genes: SELSP_RS10155, SELSP_RS00965, SELSP_RS11640, SELSP_RS00655, SELSP_RS09505, SELSP_RS11060, SELSP_RS09490, SELSP_RS02175, SELSP_RS06915, SELSP_RS09500, SELSP_RS10275, SELSP_RS10480, SELSP_RS09510

Subsystem: Galactose metabolism